A KEGG organism pathway
Organism: Kozakia baliensis (Prokaryotes > Bacteria > Alphaproteobacteria > Kozakia)
The steps and any description are KEGG's general ones. This genome's genes are matched to them by orthology.
Only part of this genome's gene assignments is listed here. (part 5 of 6)

## Further reactions
(2E)-Octadecenoyl-[acp] <=> Octadecanoyl-[acyl-carrier protein]. (2E)-Octadecenoyl-[acp] + NADH + H+ <=> Octadecanoyl-[acyl-carrier protein] + NAD+ (R07765, EC 1.3.1.9). Catalysed by enoyl-[acyl-carrier protein] reductase I: A0U89_04400; enoyl-[acyl-carrier protein] reductase II: A0U89_07630.
Retinol <=> Retinal. Retinol + NAD+ <=> Retinal + NADH + H+ (R02124, EC 1.1.1.1). Catalysed by S-(hydroxymethyl)glutathione dehydrogenase / alcohol dehydrogenase: A0U89_04550; alcohol dehydrogenase, propanol-preferring: A0U89_00705, A0U89_12945.
CoA <=> Acyl-carrier protein. CoA + Apo-[acyl-carrier protein] <=> Adenosine 3',5'-bisphosphate + Acyl-carrier protein (R01625, EC 2.7.8.7). Catalysed by holo-[acyl-carrier protein] synthase: A0U89_03310.
Pantetheine 4'-phosphate <=> Dephospho-CoA. Dephospho-CoA + H2O <=> Pantetheine 4'-phosphate + AMP (R03036, EC 3.6.1.9). Catalysed by nucleoside triphosphate diphosphatase: A0U89_10470.
Acetoacetyl-CoA <=> (S)-3-Hydroxybutanoyl-CoA. (S)-3-Hydroxybutanoyl-CoA + NADP+ <=> Acetoacetyl-CoA + NADPH + H+ (R01976, EC 1.1.1.157). Catalysed by 3-hydroxybutyryl-CoA dehydrogenase: A0U89_08690.
3-Oxopropanoate <=> beta-Alanine. L-Alanine + 3-Oxopropanoate <=> Pyruvate + beta-Alanine (R00907, EC 2.6.1.18). Catalysed by beta-alanine--pyruvate transaminase: A0U89_03995.
2,5-Dichloro-4-oxohex-2-enedioate <=> 2,5-Dichloro-carboxymethylenebut-2-en-4-olide. 2,5-Dichloro-carboxymethylenebut-2-en-4-olide + H2O <=> 2,5-Dichloro-4-oxohex-2-enedioate (R06835, EC 3.1.1.45). Catalysed by carboxymethylenebutenolidase: A0U89_03795, A0U89_04325.
L-Glutamate <=> L-Glutamine. L-Glutamine + H2O <=> L-Glutamate + Ammonia (R00256, EC 3.5.1.2, 6.3.5.5). Catalysed by glutaminase: A0U89_00140; carbamoyl-phosphate synthase large subunit: A0U89_02745; carbamoyl-phosphate synthase small subunit: A0U89_02750; phosphoribosylformylglycinamidine synthase subunit PurQ / glutaminase: A0U89_06735.
L-Glutamate <=> D-Glutamate (R00260, EC 5.1.1.3). Catalysed by glutamate racemase: A0U89_04440.
2-Oxoglutarate <=> L-Glutamate. 2 L-Glutamate + NADP+ <=> L-Glutamine + 2-Oxoglutarate + NADPH + H+ (R00114, EC 1.4.1.13). Catalysed by glutamate synthase (NADPH) large chain: A0U89_03520; glutamate synthase (NADPH) small chain: A0U89_03515.
L-Glutamate <=> (S)-1-Pyrroline-5-carboxylate. (S)-1-Pyrroline-5-carboxylate + NAD+ + 2 H2O <=> L-Glutamate + NADH + H+ (R00707, EC 1.2.1.88). Catalysed by RHH-type transcriptional regulator, proline utilization regulon repressor / proline dehydrogenase / delta 1-pyrroline-5-carboxylate dehydrogenase: putA.
Glyoxylate <=> Glycolate. Glycolate + NADP+ <=> Glyoxylate + NADPH + H+ (R00465, EC 1.1.1.79). Catalysed by glyoxylate/hydroxypyruvate reductase: A0U89_11945, A0U89_16100, A0U89_16160.
(4R)-4-Hydroxy-2-oxoglutarate <=> L-erythro-4-Hydroxyglutamate. L-erythro-4-Hydroxyglutamate + 2-Oxoglutarate <=> (4R)-4-Hydroxy-2-oxoglutarate + L-Glutamate (R05052, EC 2.6.1.1). Catalysed by aspartate aminotransferase: A0U89_08475, A0U89_08480.
L-erythro-4-Hydroxyglutamate <=> L-1-Pyrroline-3-hydroxy-5-carboxylate. L-1-Pyrroline-3-hydroxy-5-carboxylate + NAD+ + 2 H2O <=> L-erythro-4-Hydroxyglutamate + NADH + H+ (R04444, EC 1.2.1.88). Catalysed by RHH-type transcriptional regulator, proline utilization regulon repressor / proline dehydrogenase / delta 1-pyrroline-5-carboxylate dehydrogenase: putA.
L-erythro-4-Hydroxyglutamate <=> L-1-Pyrroline-3-hydroxy-5-carboxylate. L-1-Pyrroline-3-hydroxy-5-carboxylate + NADP+ + 2 H2O <=> L-erythro-4-Hydroxyglutamate + NADPH + H+ (R04445, EC 1.2.1.88). Catalysed by RHH-type transcriptional regulator, proline utilization regulon repressor / proline dehydrogenase / delta 1-pyrroline-5-carboxylate dehydrogenase: putA.
L-erythro-4-Hydroxyglutamate <=> L-4-Hydroxyglutamate semialdehyde. L-erythro-4-Hydroxyglutamate + NADH + H+ <=> L-4-Hydroxyglutamate semialdehyde + NAD+ + H2O (R05051, EC 1.2.1.88). Catalysed by RHH-type transcriptional regulator, proline utilization regulon repressor / proline dehydrogenase / delta 1-pyrroline-5-carboxylate dehydrogenase: putA.
Glycolaldehyde <=> Glycolate. Glycolaldehyde + NAD+ + H2O <=> Glycolate + NADH + H+ (R01333, EC 1.2.1.21). Catalysed by lactaldehyde dehydrogenase / glycolaldehyde dehydrogenase: A0U89_13360.
Glycine <=> L-Threonine. L-Threonine <=> Glycine + Acetaldehyde (R00751, EC 4.1.2.48). Catalysed by threonine aldolase: A0U89_00065, A0U89_11185.
Pyruvate <=> (S)-Lactate. (S)-Lactate + 2 Ferricytochrome c <=> Pyruvate + 2 Ferrocytochrome c + 2 H+ (R00196, EC 1.1.2.3). Catalysed by L-lactate dehydrogenase (cytochrome): A0U89_06035, lldD (A0U89_12850), A0U89_13010.
Acetate <=> Acetyl adenylate. ATP + Acetate <=> Diphosphate + Acetyl adenylate (R00316, EC 6.2.1.1). Catalysed by acetyl-CoA synthetase: A0U89_01235.
Acetyl adenylate <=> Acetyl-CoA. Acetyl adenylate + CoA <=> AMP + Acetyl-CoA (R00236, EC 6.2.1.1). Catalysed by acetyl-CoA synthetase: A0U89_01235.
Acetaldehyde <=> Acetate. Acetaldehyde + NADP+ + H2O <=> Acetate + NADPH + H+ (R00711, EC 1.2.1.-). Catalysed by aldehyde dehydrogenase: A0U89_01460.
alpha-D-Ribose 1,2-cyclic phosphate 5-phosphate <=> D-Ribose 1,5-bisphosphate. alpha-D-Ribose 1,2-cyclic phosphate 5-phosphate + H2O <=> D-Ribose 1,5-bisphosphate (R10205, EC 3.1.4.55). Catalysed by phosphoribosyl 1,2-cyclic phosphate phosphodiesterase: A0U89_07510.
Methylglyoxal <=> Pyruvate. Methylglyoxal + NAD+ + H2O <=> Pyruvate + NADH + H+ (R00203, EC 1.2.1.22). Catalysed by lactaldehyde dehydrogenase / glycolaldehyde dehydrogenase: A0U89_13360.
Pyruvate <=> Acetyl-CoA. Pyruvate + CoA + NAD+ <=> Acetyl-CoA + CO2 + NADH + H+ (R00209, EC 1.2.1.104). Catalysed by pyruvate dehydrogenase E1 component subunit alpha: A0U89_06660; pyruvate dehydrogenase E1 component subunit beta: A0U89_06665; dihydrolipoyl dehydrogenase: A0U89_00210, A0U89_04750, A0U89_06675; pyruvate dehydrogenase E2 component (dihydrolipoyllysine-residue acetyltransferase): A0U89_04800, A0U89_06670.
Pyruvate <=> (R)-Lactate. (R)-Lactate + NAD+ <=> Pyruvate + NADH + H+ (R00704, EC 1.1.1.28). Catalysed by D-lactate dehydrogenase (quinone): A0U89_09260.
Pyruvate <=> L-Cysteine. L-Cysteine + H2O <=> Hydrogen sulfide + Pyruvate + Ammonia (R00782, EC 4.4.1.13). Catalysed by cysteine-S-conjugate beta-lyase: A0U89_07800.
L-Cystine <=> Thiocysteine. L-Cystine + H2O <=> Pyruvate + Ammonia + Thiocysteine (R02408, EC 4.4.1.13). Catalysed by cysteine-S-conjugate beta-lyase: A0U89_07800.
L-Cysteate <=> 3-Sulfopyruvate. L-Cysteate + 2-Oxoglutarate <=> 3-Sulfopyruvate + L-Glutamate (R02433, EC 2.6.1.1). Catalysed by aspartate aminotransferase: A0U89_08475, A0U89_08480.
D-Alanine <=> D-Alanyl-D-alanine. ATP + 2 D-Alanine <=> ADP + Orthophosphate + D-Alanyl-D-alanine (R01150, EC 6.3.2.4). Catalysed by D-alanine-D-alanine ligase: A0U89_08285.
Pyruvate <=> Mercaptopyruvate. Mercaptopyruvate + Thioredoxin <=> Hydrogen sulfide + Pyruvate + Thioredoxin disulfide (R03105, EC 2.8.1.2). Catalysed by thiosulfate/3-mercaptopyruvate sulfurtransferase: A0U89_07805.
3-Sulfinylpyruvate <=> 3-Sulfino-L-alanine. 3-Sulfino-L-alanine + 2-Oxoglutarate <=> 3-Sulfinylpyruvate + L-Glutamate (R02619, EC 2.6.1.1). Catalysed by aspartate aminotransferase: A0U89_08475, A0U89_08480.
3-Sulfino-L-alanine <=> Sulfur dioxide. 3-Sulfino-L-alanine <=> L-Alanine + Sulfur dioxide (R00863, EC 4.1.1.12). Catalysed by aspartate 4-decarboxylase: A0U89_15935.
L-Cysteine + [Enzyme]-cysteine <=> [Enzyme]-S-sulfanylcysteine. [Enzyme]-cysteine + L-Cysteine <=> [Enzyme]-S-sulfanylcysteine + L-Alanine (R07460, EC 2.8.1.7). Catalysed by cysteine desulfurase: A0U89_02580, A0U89_02585.
Pyruvate <=> (R)-Lactate. (R)-Lactate + Quinone <=> Pyruvate + Hydroquinone (R11591, EC 1.1.5.12). Catalysed by D-lactate dehydrogenase (quinone): A0U89_09260.
Mercaptopyruvate <=> L-Cysteine. L-Cysteine + 2-Oxoglutarate <=> Mercaptopyruvate + Glutamate (R00896, EC 2.6.1.1). Catalysed by aspartate aminotransferase: A0U89_08475, A0U89_08480.
Methylglyoxal <=> Hydroxyacetone. Methylglyoxal + NADPH + H+ <=> Hydroxyacetone + NADP+ (R02528, EC 1.1.1.-). Catalysed by NADP-dependent alcohol dehydrogenase: A0U89_16140.
Phosphoenolpyruvate <=> Pyruvate. Nucleoside triphosphate + Pyruvate <=> NDP + Phosphoenolpyruvate (R02320, EC 2.7.1.40). Catalysed by pyruvate kinase: A0U89_01775.
Oxaloacetate <=> L-Aspartate. L-Aspartate + H2O + Oxygen <=> Oxaloacetate + Ammonia + Hydrogen peroxide (R00357, EC 1.4.3.16). Catalysed by L-aspartate oxidase: A0U89_09515.
2-Oxoglutarate <=> Succinyl-CoA. 2-Oxoglutarate + CoA + NAD+ <=> Succinyl-CoA + CO2 + NADH + H+ (R08549, EC 1.2.1.105). Catalysed by 2-oxoglutarate dehydrogenase E1 component: sucA; dihydrolipoyl dehydrogenase: A0U89_00210, A0U89_04750, A0U89_06675; 2-oxoglutarate dehydrogenase E2 component (dihydrolipoamide succinyltransferase): A0U89_00215, A0U89_04745.
D-Glutamate <=> D-Glutamine. D-Glutamine + H2O <=> D-Glutamate + Ammonia (R01579, EC 3.5.1.2). Catalysed by glutaminase: A0U89_00140; phosphoribosylformylglycinamidine synthase subunit PurQ / glutaminase: A0U89_06735.
(S)-Methylmalonate semialdehyde <=> L-3-Aminoisobutanoate. L-Alanine + (S)-Methylmalonate semialdehyde <=> Pyruvate + L-3-Aminoisobutanoate (R04187, EC 2.6.1.18). Catalysed by beta-alanine--pyruvate transaminase: A0U89_03995.
D-Phenylalanine <=> Phenylpyruvate. D-Phenylalanine + H2O + Quinone <=> Phenylpyruvate + Ammonia + Hydroquinone (R01374, EC 1.4.5.1). Catalysed by D-amino-acid dehydrogenase: A0U89_11215, A0U89_15650.
L-Phenylalanine <=> Phenethylamine. L-Phenylalanine <=> Phenethylamine + CO2 (R00699, EC 4.1.1.28). Catalysed by aromatic-L-amino-acid/L-tryptophan decarboxylase: A0U89_07720.
Itaconate <=> Itaconyl-CoA. ATP + Itaconate + CoA <=> ADP + Orthophosphate + Itaconyl-CoA (R02404, EC 6.2.1.5). Catalysed by succinyl-CoA synthetase alpha subunit: A0U89_10485; succinyl-CoA synthetase beta subunit: sucC.
D-Ribulose 5-phosphate <=> D-Ribulose. ATP + D-Ribulose <=> ADP + D-Ribulose 5-phosphate (R01526, EC 2.7.1.47). Catalysed by D-ribulokinase: A0U89_06450.
D-Ribulose <=> Ribitol. Ribitol + NAD+ <=> D-Ribulose + NADH + H+ (R01895, EC 1.1.1.56). Catalysed by ribitol 2-dehydrogenase: A0U89_01570.
GTP <=> GMP. GTP + H2O <=> GMP + Diphosphate (R00426, EC 3.6.1.9). Catalysed by nucleoside triphosphate diphosphatase: A0U89_10470.
GTP <=> Guanosine 3'-diphosphate 5'-triphosphate. ATP + GTP <=> AMP + Guanosine 3'-diphosphate 5'-triphosphate (R00429, EC 2.7.6.5). Catalysed by GTP diphosphokinase / guanosine-3',5'-bis(diphosphate) 3'-diphosphatase: A0U89_03305.
Guanosine 3'-diphosphate 5'-triphosphate <=> Guanosine 3',5'-bis(diphosphate). Guanosine 3'-diphosphate 5'-triphosphate + H2O <=> Guanosine 3',5'-bis(diphosphate) + Orthophosphate (R03409, EC 3.6.1.11, 3.6.1.40). Catalysed by exopolyphosphatase / guanosine-5'-triphosphate,3'-diphosphate pyrophosphatase: A0U89_03970, A0U89_04640.
Guanosine 3',5'-bis(diphosphate) <=> GDP. Guanosine 3',5'-bis(diphosphate) + H2O <=> GDP + Diphosphate (R00336, EC 3.1.7.2). Catalysed by GTP diphosphokinase / guanosine-3',5'-bis(diphosphate) 3'-diphosphatase: A0U89_03305.
GDP <=> GTP. GTP + Pyruvate <=> GDP + Phosphoenolpyruvate (R00430, EC 2.7.1.40). Catalysed by pyruvate kinase: A0U89_01775.
GTP <=> 3',5'-Cyclic GMP. GTP <=> 3',5'-Cyclic GMP + Diphosphate (R00434, EC 4.6.1.1). Catalysed by adenylate cyclase: A0U89_09050.
Guanine <=> GMP. GMP + Diphosphate <=> Guanine + 5-Phospho-alpha-D-ribose 1-diphosphate (R01229, EC 2.4.2.22). Catalysed by xanthine phosphoribosyltransferase: A0U89_08370.
Xanthine <=> Xanthosine 5'-phosphate. Xanthosine 5'-phosphate + Diphosphate <=> Xanthine + 5-Phospho-alpha-D-ribose 1-diphosphate (R02142, EC 2.4.2.22). Catalysed by xanthine phosphoribosyltransferase: A0U89_08370.
Xanthosine 5'-phosphate <=> Xanthosine. Xanthosine 5'-phosphate + H2O <=> Xanthosine + Orthophosphate (R02719, EC 3.1.3.5). Catalysed by 5'/3'-nucleotidase: A0U89_10805.
dGTP <=> dGMP. dGTP + H2O <=> dGMP + Diphosphate (R01855, EC 3.6.1.-). Catalysed by XTP/dITP diphosphohydrolase: A0U89_11525.
dGTP <=> Deoxyguanosine. dGTP + H2O <=> Deoxyguanosine + Triphosphate (R01856, EC 3.1.5.1). Catalysed by dGTPase: A0U89_09300.
Deoxyguanosine <=> dGMP. dGMP + H2O <=> Deoxyguanosine + Orthophosphate (R01968, EC 3.1.3.5). Catalysed by 5'/3'-nucleotidase: A0U89_10805.
Folinic acid <=> 5,10-Methenyltetrahydrofolate. ATP + Folinic acid + H+ <=> ADP + Orthophosphate + 5,10-Methenyltetrahydrofolate (R02301, EC 6.3.3.2). Catalysed by 5-formyltetrahydrofolate cyclo-ligase: A0U89_02005.
Tetrahydrofolate <=> 10-Formyltetrahydrofolate. L-Methionyl-tRNA + 10-Formyltetrahydrofolate <=> Tetrahydrofolate + N-Formylmethionyl-tRNA (R03940, EC 2.1.2.9). Catalysed by methionyl-tRNA formyltransferase: A0U89_03455.
Tetrahydrofolate <=> 5,10-Methenyltetrahydrofolate. 5'-Phosphoribosylglycinamide + 5,10-Methenyltetrahydrofolate + H2O <=> 5'-Phosphoribosyl-N-formylglycinamide + Tetrahydrofolate (R04326, EC 2.1.2.2). Catalysed by phosphoribosylglycinamide formyltransferase 1: A0U89_03950.
Thiosulfate <=> Sulfite. Thiosulfate + Cyanide ion <=> Sulfite + Thiocyanate (R01931, EC 2.8.1.1). Catalysed by thiosulfate/3-mercaptopyruvate sulfurtransferase: A0U89_07805.
AMP <=> Adenine. AMP + H2O <=> Adenine + D-Ribose 5-phosphate (R00182, EC 3.2.2.4). Catalysed by AMP nucleosidase: A0U89_03530.
Adenosine <=> Adenine. Adenosine + Orthophosphate <=> Adenine + alpha-D-Ribose 1-phosphate (R01561, EC 2.4.2.1). Catalysed by purine-nucleoside/S-methyl-5'-thioadenosine phosphorylase / adenosine deaminase: A0U89_12380.
AMP <=> Adenine. AMP + Diphosphate <=> Adenine + 5-Phospho-alpha-D-ribose 1-diphosphate (R00190, EC 2.4.2.7). Catalysed by adenine phosphoribosyltransferase: A0U89_12840.
ATP <=> AMP. ATP + H2O <=> AMP + Diphosphate (R00087, EC 3.6.1.9). Catalysed by nucleoside triphosphate diphosphatase: A0U89_10470.
ATP <=> 3',5'-Cyclic AMP. ATP <=> 3',5'-Cyclic AMP + Diphosphate (R00089, EC 4.6.1.1). Catalysed by adenylate cyclase: A0U89_09050.
3',5'-Cyclic AMP <=> AMP. 3',5'-Cyclic AMP + H2O <=> AMP (R00191, EC 3.1.4.53). Catalysed by 3',5'-cyclic-AMP phosphodiesterase: A0U89_03920.
dATP <=> dADP. dATP + Pyruvate <=> dADP + Phosphoenolpyruvate (R01138, EC 2.7.1.40). Catalysed by pyruvate kinase: A0U89_01775.
dADP <=> dAMP. ATP + dAMP <=> ADP + dADP (R01547, EC 2.7.4.3). Catalysed by adenylate kinase: A0U89_09720.
dAMP <=> Deoxyadenosine. dAMP + H2O <=> Deoxyadenosine + Orthophosphate (R02088, EC 3.1.3.5). Catalysed by 5'/3'-nucleotidase: A0U89_10805.
Deoxyadenosine <=> Deoxyinosine. Deoxyadenosine + H2O <=> Deoxyinosine + Ammonia (R02556, EC 3.5.4.4). Catalysed by adenosine deaminase: A0U89_01290.
Methanesulfonic acid <=> Sulfite. Methanesulfonic acid + Reduced FMN + Oxygen <=> FMN + Sulfite + H2O + Formaldehyde (R10206, EC 1.14.14.34, 1.14.14.5). Catalysed by alkanesulfonate monooxygenase: A0U89_02130.
L-Methionine <=> L-Methionine S-oxide. L-Methionine + Thioredoxin disulfide + H2O <=> L-Methionine S-oxide + Thioredoxin (R02025, EC 1.8.4.14). Catalysed by L-methionine (R)-S-oxide reductase: A0U89_01265.
Cob(I)yrinate a,c diamide <=> Adenosyl cobyrinate a,c diamide. Cob(I)yrinate a,c diamide + ATP <=> Adenosyl cobyrinate a,c diamide + Triphosphate (R05220, EC 2.5.1.17). Catalysed by cob(I)alamin adenosyltransferase: A0U89_08440; cob(I)alamin adenosyltransferase: A0U89_06090.
1-(5'-Phosphoribosyl)-5-amino-4-imidazolecarboxamide <=> 5-Amino-4-imidazolecarboxyamide. 1-(5'-Phosphoribosyl)-5-amino-4-imidazolecarboxamide + Diphosphate <=> 5-Amino-4-imidazolecarboxyamide + 5-Phospho-alpha-D-ribose 1-diphosphate (R04378, EC 2.4.2.7). Catalysed by adenine phosphoribosyltransferase: A0U89_12840.
Hypoxanthine <=> Adenine. Adenine + H2O <=> Hypoxanthine + Ammonia (R01244, EC 3.5.4.2). Catalysed by adenine deaminase: A0U89_01430.
Dimethylallyl diphosphate <=> tRNA containing 6-isopentenyladenosine. Dimethylallyl diphosphate + tRNA adenine <=> Diphosphate + tRNA containing 6-isopentenyladenosine (R01122, EC 2.5.1.75). Catalysed by tRNA dimethylallyltransferase: A0U89_13035.
D-Fructose <=> D-Fructose 6-phosphate. ATP + D-Fructose <=> ADP + D-Fructose 6-phosphate (R00760, EC 2.7.1.4). Catalysed by fructokinase: A0U89_04630.
D-Fructose 1-phosphate <=> Glycerone phosphate. D-Fructose 1-phosphate <=> Glycerone phosphate + D-Glyceraldehyde (R02568, EC 4.1.2.13). Catalysed by fructose-bisphosphate aldolase, class I: A0U89_04650; fructose-bisphosphate aldolase, class II: A0U89_13050.
alpha-D-Glucose <=> beta-D-Glucose (R01602, EC 5.1.3.3). Catalysed by aldose 1-epimerase: A0U89_03580, A0U89_10280.
beta-D-Glucose <=> beta-D-Glucose 6-phosphate. ATP + beta-D-Glucose <=> ADP + beta-D-Glucose 6-phosphate (R01600, EC 2.7.1.2). Catalysed by glucokinase: A0U89_07340.
CTP <=> CMP. CTP + H2O <=> CMP + Diphosphate (R00515, EC 3.6.1.9). Catalysed by nucleoside triphosphate diphosphatase: A0U89_10470.
CMP <=> Cytidine. CMP + H2O <=> Cytidine + Orthophosphate (R00511, EC 3.1.3.5). Catalysed by 5'/3'-nucleotidase: A0U89_10805.
Cytidine <=> Uridine. Cytidine + H2O <=> Uridine + Ammonia (R01878, EC 3.5.4.5). Catalysed by cytidine deaminase: A0U89_04110.
CDP <=> CMP. ATP + CMP <=> ADP + CDP (R00512, EC 2.7.4.25). Catalysed by CMP/dCMP kinase: A0U89_02710.
dCTP <=> dUTP. dCTP + H2O <=> dUTP + Ammonia (R02325, EC 3.5.4.13). Catalysed by dCTP deaminase: dcd (A0U89_12055).
dUDP <=> dUMP. ATP + dUMP <=> ADP + dUDP (R02098, EC 2.7.4.9). Catalysed by dTMP kinase: A0U89_07530.
L-Lysine <=> (3S)-3,6-Diaminohexanoate (R00461, EC 5.4.3.2). Catalysed by lysine 2,3-aminomutase: A0U89_01960.
L-Serine <=> Dehydroalanine. L-Serine <=> Dehydroalanine + H2O (R00590, EC 4.3.1.17). Catalysed by L-serine dehydratase: A0U89_10475.
L-Serine <=> 5,10-Methylenetetrahydromethanopterin. L-Serine + 5,6,7,8-Tetrahydromethanopterin <=> 5,10-Methylenetetrahydromethanopterin + Glycine + H2O (R09099, EC 2.1.2.1). Catalysed by glycine hydroxymethyltransferase: glyA.
D-Glycerate <=> 2-Hydroxy-3-oxopropanoate. D-Glycerate + NAD+ <=> 2-Hydroxy-3-oxopropanoate + NADH + H+ (R01745, EC 1.1.1.60). Catalysed by 2-hydroxy-3-oxopropionate reductase: A0U89_08680.
D-Glycerate <=> 2-Hydroxy-3-oxopropanoate. D-Glycerate + NADP+ <=> 2-Hydroxy-3-oxopropanoate + NADPH + H+ (R01747, EC 1.1.1.60). Catalysed by 2-hydroxy-3-oxopropionate reductase: A0U89_08680.
Chitobiose <=> N-Acetyl-D-glucosamine. Chitobiose + H2O <=> 2 N-Acetyl-D-glucosamine (R00022, EC 3.2.1.52). Catalysed by hexosaminidase: A0U89_15610.
Uroporphyrinogen I <=> Coproporphyrinogen I. Uroporphyrinogen I <=> Coproporphyrinogen I + 4 CO2 (R04972, EC 4.1.1.37). Catalysed by uroporphyrinogen decarboxylase: A0U89_13125.
Heme <=> Heme O. Heme + H2O + trans,trans-Farnesyl diphosphate <=> Heme O + Diphosphate (R07411, EC 2.5.1.141). Catalysed by heme o synthase: A0U89_03610.
Hydroxyproline <=> L-1-Pyrroline-3-hydroxy-5-carboxylate. Hydroxyproline + NAD+ <=> L-1-Pyrroline-3-hydroxy-5-carboxylate + NADH + H+ (R03291, EC 1.5.1.2). Catalysed by pyrroline-5-carboxylate reductase: A0U89_12405.
Hydroxyproline <=> L-1-Pyrroline-3-hydroxy-5-carboxylate. Hydroxyproline + NADP+ <=> L-1-Pyrroline-3-hydroxy-5-carboxylate + NADPH + H+ (R03293, EC 1.5.1.2). Catalysed by pyrroline-5-carboxylate reductase: A0U89_12405.
alpha-D-Ribose 1-phosphate <=> D-Ribose 5-phosphate (R01057, EC 5.4.2.2). Catalysed by phosphoglucomutase: A0U89_11495.
UMP <=> UTP. UTP + H2O <=> UMP + Diphosphate (R00662, EC 3.6.1.9). Catalysed by nucleoside triphosphate diphosphatase: A0U89_10470.
UMP <=> Uridine. UMP + H2O <=> Uridine + Orthophosphate (R00963, EC 3.1.3.5). Catalysed by 5'/3'-nucleotidase: A0U89_10805.
UMP <=> Uracil. UMP + Diphosphate <=> Uracil + 5-Phospho-alpha-D-ribose 1-diphosphate (R00966, EC 2.4.2.9). Catalysed by uracil phosphoribosyltransferase: A0U89_09580.
Riboflavin <=> FMN. FMN + H2O <=> Riboflavin + Orthophosphate (R00548, EC 3.1.3.2). Catalysed by acid phosphatase (class A): A0U89_01160.
Thiamin diphosphate <=> Thiamin triphosphate. Thiamin diphosphate + ADP <=> Thiamin triphosphate + AMP (R11319, EC 2.7.4.3). Catalysed by adenylate kinase: A0U89_09720.
1-Phosphatidyl-D-myo-inositol <=> Inositol 1-phosphate. 1-Phosphatidyl-D-myo-inositol + H2O <=> Inositol 1-phosphate + 1,2-Diacyl-sn-glycerol (R03332, EC 3.1.4.3). Catalysed by phospholipase C: A0U89_02160, A0U89_15590, A0U89_15775.
Inositol 1-phosphate <=> myo-Inositol. Inositol 1-phosphate + H2O <=> myo-Inositol + Orthophosphate (R01185, EC 3.1.3.25). Catalysed by myo-inositol-1(or 4)-monophosphatase: A0U89_01935, A0U89_08920.
Menaquinone <=> Menaquinol. Menaquinone + H+ + NADH <=> Menaquinol + NAD+ (R02964, EC 1.6.5.2). Catalysed by NAD(P)H dehydrogenase (quinone): A0U89_01505.
2-Polyprenyl-6-methoxyphenol <=> 2-Polyprenyl-6-methoxy-1,4-benzoquinone. 2-Polyprenyl-6-methoxyphenol + Oxygen <=> 2-Polyprenyl-6-methoxy-1,4-benzoquinone + H2O (R08773, EC 1.14.13.-). Catalysed by 2-octaprenyl-6-methoxyphenol hydroxylase: A0U89_13465.
2-Polyprenyl-6-methoxy-1,4-benzoquinone <=> 2-Polyprenyl-3-methyl-6-methoxy-1,4-benzoquinone. 2-Polyprenyl-6-methoxy-1,4-benzoquinone + S-Adenosyl-L-methionine <=> 2-Polyprenyl-3-methyl-6-methoxy-1,4-benzoquinone + S-Adenosyl-L-homocysteine (R08774). Catalysed by demethylmenaquinone methyltransferase / 2-methoxy-6-polyprenyl-1,4-benzoquinol methylase: A0U89_02220, ubiE.
Links Ubiquinol and Ubiquinone. 2 Ubiquinol + Oxygen + 4 H+ <=> 2 Ubiquinone + 2 H2O + 4 H+ (R11325, EC 7.1.1.7). Catalysed by cytochrome bd ubiquinol oxidase subunit I: A0U89_09165; cytochrome bd ubiquinol oxidase subunit II: A0U89_09170.
Links Ubiquinol and Ubiquinone. 2 Ubiquinol + Oxygen + 8 H+ <=> 2 Ubiquinone + 2 H2O + 8 H+ (R11335, EC 7.1.1.3). Catalysed by cytochrome o ubiquinol oxidase subunit II: A0U89_03850; cytochrome o ubiquinol oxidase subunit I: A0U89_03855.
meso-2,6-Diaminoheptanedioate <=> UDP-N-acetylmuramoyl-L-alanyl-gamma-D-glutamyl-meso-2,6-diaminopimelate. ATP + UDP-N-acetylmuramoyl-L-alanyl-D-glutamate + meso-2,6-Diaminoheptanedioate <=> ADP + Orthophosphate + UDP-N-acetylmuramoyl-L-alanyl-gamma-D-glutamyl-meso-2,6-diaminopimelate (R02788, EC 6.3.2.13). Catalysed by UDP-N-acetylmuramoyl-L-alanyl-D-glutamate--2,6-diaminopimelate ligase: A0U89_08245.
UDP-N-acetylmuramoyl-L-alanyl-gamma-D-glutamyl-meso-2,6-diaminopimelate <=> UDP-N-acetylmuramoyl-L-alanyl-D-glutamyl-6-carboxy-L-lysyl-D-alanyl-D-alanine. ATP + UDP-N-acetylmuramoyl-L-alanyl-gamma-D-glutamyl-meso-2,6-diaminopimelate + D-Alanyl-D-alanine <=> ADP + Orthophosphate + UDP-N-acetylmuramoyl-L-alanyl-D-glutamyl-6-carboxy-L-lysyl-D-alanyl-D-alanine (R04617, EC 6.3.2.10). Catalysed by UDP-N-acetylmuramoyl-tripeptide--D-alanyl-D-alanine ligase: A0U89_08250.
UDP-N-acetylmuramoyl-L-alanyl-D-glutamyl-6-carboxy-L-lysyl-D-alanyl-D-alanine <=> Undecaprenyl-diphospho-N-acetylmuramoyl-L-alanyl-D-glutamyl-meso-2,6-diaminopimeloyl-D-alanyl-D-alanine. UDP-N-acetylmuramoyl-L-alanyl-D-glutamyl-6-carboxy-L-lysyl-D-alanyl-D-alanine + di-trans,poly-cis-Undecaprenyl phosphate <=> UMP + Undecaprenyl-diphospho-N-acetylmuramoyl-L-alanyl-D-glutamyl-meso-2,6-diaminopimeloyl-D-alanyl-D-alanine (R05630, EC 2.7.8.13). Catalysed by phospho-N-acetylmuramoyl-pentapeptide-transferase: mraY (A0U89_08255).
Undecaprenyl-diphospho-N-acetylmuramoyl-L-alanyl-D-glutamyl-meso-2,6-diaminopimeloyl-D-alanyl-D-alanine <=> Undecaprenyl-diphospho-N-acetylmuramoyl-(N-acetylglucosamine)-L-alanyl-D-glutamyl-meso-2,6-diaminopimeloyl-D-alanyl-D-alanine. Undecaprenyl-diphospho-N-acetylmuramoyl-L-alanyl-D-glutamyl-meso-2,6-diaminopimeloyl-D-alanyl-D-alanine + UDP-N-acetyl-alpha-D-glucosamine <=> Undecaprenyl-diphospho-N-acetylmuramoyl-(N-acetylglucosamine)-L-alanyl-D-glutamyl-meso-2,6-diaminopimeloyl-D-alanyl-D-alanine + UDP (R05032, EC 2.4.1.227). Catalysed by UDP-N-acetylglucosamine--N-acetylmuramyl-(pentapeptide) pyrophosphoryl-undecaprenol N-acetylglucosamine transferase: A0U89_08270.
UDP-glucose <=> D-Glucose 1-phosphate. UDP-glucose + H2O <=> UMP + D-Glucose 1-phosphate (R00287, EC 3.6.1.9). Catalysed by nucleoside triphosphate diphosphatase: A0U89_10470.
Sucrose <=> D-Glucose + D-Fructose. Sucrose + H2O <=> D-Fructose + D-Glucose (R00801, EC 3.2.1.20). Catalysed by alpha-glucosidase: A0U89_00085.
D-Glucose <=> Sucrose. D-Glucose + Levan <=> Sucrose + Levan (R05140, EC 2.4.1.10). Catalysed by levansucrase: A0U89_12650.
alpha,alpha-Trehalose <=> D-Glucose. alpha,alpha-Trehalose + H2O <=> 2 D-Glucose (R00010, EC 3.2.1.28). Catalysed by alpha,alpha-trehalase: A0U89_12775.
UDP-glucose <=> alpha,alpha'-Trehalose 6-phosphate. UDP-glucose + alpha-D-Glucose 6-phosphate <=> UDP + alpha,alpha'-Trehalose 6-phosphate (R02737, EC 2.4.1.15). Catalysed by trehalose 6-phosphate synthase: A0U89_12455.
alpha,alpha'-Trehalose 6-phosphate <=> alpha,alpha-Trehalose. alpha,alpha'-Trehalose 6-phosphate + H2O <=> alpha,alpha-Trehalose + Orthophosphate (R02778, EC 3.1.3.12). Catalysed by trehalose 6-phosphate phosphatase: A0U89_12460.
UDP-glucose <=> Cellulose. UDP-glucose + Cellulose <=> UDP + Cellulose (R02889, EC 2.4.1.12). Catalysed by cellulose synthase (UDP-forming): A0U89_15730.
Cellulose <=> Cellodextrin. Cellulose + H2O <=> Cellulose + Cellodextrin (R11307, EC 3.2.1.4). Catalysed by endoglucanase: A0U89_04025, A0U89_05145.
Cellodextrin <=> Cellobiose (R11308, EC 3.2.1.4). Catalysed by endoglucanase: A0U89_04025, A0U89_05145.
3-Dehydro-L-gulonate <=> 3-Dehydro-L-gulonate 6-phosphate. 3-Dehydro-L-gulonate + ATP <=> 3-Dehydro-L-gulonate 6-phosphate + ADP (R07127, EC 2.7.1.53). Catalysed by L-xylulokinase: A0U89_08615.
L-Xylulose <=> L-Xylulose 5-phosphate. ATP + L-Xylulose <=> ADP + L-Xylulose 5-phosphate (R01901, EC 2.7.1.53). Catalysed by L-xylulokinase: A0U89_08615.
O-Succinyl-L-homoserine <=> L-Homocysteine. O-Succinyl-L-homoserine + Hydrogen sulfide <=> L-Homocysteine + Succinate (R01288, EC 2.5.1.-). Catalysed by O-succinylhomoserine sulfhydrylase: A0U89_02960.
3-Hydroxyanthranilate <=> Cinnavalininate. 2 3-Hydroxyanthranilate + 4 Oxygen <=> Cinnavalininate + 2 Superoxide + 2 Hydrogen peroxide + 2 H+ (R02670, EC 1.11.1.6). Catalysed by catalase: A0U89_02635.
Nicotinate D-ribonucleotide <=> Nicotinate. Nicotinate D-ribonucleotide + Diphosphate + ADP + Orthophosphate <=> Nicotinate + 5-Phospho-alpha-D-ribose 1-diphosphate + ATP + H2O + H+ (R01724, EC 6.3.4.21). Catalysed by nicotinate phosphoribosyltransferase: A0U89_09215.
Nicotinate <=> Nicotinamide. Nicotinamide + H2O <=> Nicotinate + Ammonia (R01268, EC 3.5.1.19). Catalysed by nicotinamidase/pyrazinamidase: A0U89_08345.
Nicotinate D-ribonucleotide <=> Deamino-NAD+. Deamino-NAD+ + H2O <=> AMP + Nicotinate D-ribonucleotide (R03004, EC 3.6.1.9). Catalysed by nucleoside triphosphate diphosphatase: A0U89_10470.
Nicotinate D-ribonucleotide <=> Nicotinate D-ribonucleoside. Nicotinate D-ribonucleotide + H2O <=> Nicotinate D-ribonucleoside + Orthophosphate (R03346, EC 3.1.3.5). Catalysed by 5'/3'-nucleotidase: A0U89_10805.
NAD+ <=> NADP+. ATP + NAD+ <=> ADP + NADP+ (R00104, EC 2.7.1.23). Catalysed by NAD+ kinase: A0U89_06310.
NAD+ <=> NADP+. NADPH + NAD+ <=> NADP+ + NADH (R00112, EC 1.6.1.1). Catalysed by NAD(P) transhydrogenase: A0U89_00335.
dGDP <=> dGTP. dGTP + Pyruvate <=> dGDP + Phosphoenolpyruvate (R01858, EC 2.7.1.40). Catalysed by pyruvate kinase: A0U89_01775.
dGDP <=> dGMP. ATP + dGMP <=> ADP + dGDP (R02090, EC 2.7.4.8). Catalysed by guanylate kinase: A0U89_00375.
dCDP <=> dCMP. ATP + dCMP <=> ADP + dCDP (R01665, EC 2.7.4.25). Catalysed by CMP/dCMP kinase: A0U89_02710.
L-Alanine <=> L-Aspartate. L-Aspartate <=> L-Alanine + CO2 (R00397, EC 4.1.1.12). Catalysed by aspartate 4-decarboxylase: A0U89_15935.
L-Alanine <=> D-Alanine (R00401, EC 5.1.1.1). Catalysed by alanine racemase: A0U89_11210.
Indole <=> L-Tryptophan. L-Serine + Indole <=> L-Tryptophan + H2O (R00674, EC 4.2.1.20). Catalysed by tryptophan synthase alpha chain: trpA; tryptophan synthase beta chain: A0U89_13580.
Pyridoxal phosphate <=> Pyridoxamine phosphate. Pyridoxamine phosphate + H2O + Oxygen <=> Pyridoxal phosphate + Ammonia + Hydrogen peroxide (R00277, EC 1.4.3.5). Catalysed by pyridoxamine 5'-phosphate oxidase: A0U89_04395.
D-Gluconic acid <=> D-Glucono-1,5-lactone. D-Glucono-1,5-lactone + H2O <=> D-Gluconic acid (R01519, EC 3.1.1.17). Catalysed by gluconolactonase: A0U89_03990, A0U89_08655, A0U89_13560.
D-Glucono-1,5-lactone <=> beta-D-Glucose. beta-D-Glucose + NAD+ <=> D-Glucono-1,5-lactone + NADH + H+ (R01520, EC 1.1.1.47). Catalysed by glucose 1-dehydrogenase: A0U89_04535.
D-Glucono-1,5-lactone <=> beta-D-Glucose. beta-D-Glucose + NADP+ <=> D-Glucono-1,5-lactone + NADPH + H+ (R01521, EC 1.1.1.47). Catalysed by glucose 1-dehydrogenase: A0U89_04535.
D-Glucono-1,5-lactone <=> D-Glucose. D-Glucose + Ubiquinone <=> D-Glucono-1,5-lactone + Ubiquinol (R06620, EC 1.1.5.2). Catalysed by quinoprotein glucose dehydrogenase: A0U89_09095, A0U89_10495.
D-Gluconic acid <=> 6-Phospho-D-gluconate. ATP + D-Gluconic acid <=> ADP + 6-Phospho-D-gluconate (R01737, EC 2.7.1.12). Catalysed by gluconokinase: A0U89_03165, A0U89_08435.
O-Phospho-L-serine <=> L-Cysteine. O-Phospho-L-serine + Hydrogen sulfide <=> L-Cysteine + Orthophosphate (R07274, EC 2.5.1.47). Catalysed by cysteine synthase: A0U89_11060, A0U89_11630.
Thymidine <=> dTMP. ATP + Thymidine <=> ADP + dTMP (R01567, EC 2.7.1.21). Catalysed by thymidine kinase: A0U89_04585.
dTTP <=> dTMP. dTTP + H2O <=> dTMP + Diphosphate (R11323, EC 3.6.1.9). Catalysed by nucleoside triphosphate diphosphatase: A0U89_10470.
Thymidine <=> dTMP. dTMP + H2O <=> Thymidine + Orthophosphate (R01569, EC 3.1.3.5). Catalysed by 5'/3'-nucleotidase: A0U89_10805.
7,8-Diaminononanoate <=> 8-Amino-7-(carboxyamino)nonanoate. 7,8-Diaminononanoate + CO2 <=> 8-Amino-7-(carboxyamino)nonanoate (R12933, EC 6.3.3.3). Catalysed by dethiobiotin synthetase: A0U89_11015.
Biotin <=> Biotinyl-5'-AMP. ATP + Biotin <=> Diphosphate + Biotinyl-5'-AMP (R01074, EC 6.3.4.15). Catalysed by BirA family transcriptional regulator, biotin operon repressor / biotin---[acetyl-CoA-carboxylase] ligase: A0U89_07885.
Biotinyl-5'-AMP <=> Holo-[carboxylase]. Biotinyl-5'-AMP + Apo-[carboxylase] <=> AMP + Holo-[carboxylase] (R05145, EC 6.3.4.15). Catalysed by BirA family transcriptional regulator, biotin operon repressor / biotin---[acetyl-CoA-carboxylase] ligase: A0U89_07885.
Allantoate <=> (S)-Ureidoglycine. Allantoate + H2O <=> (S)-Ureidoglycine + Ammonia + CO2 (R02423, EC 3.5.3.9). Catalysed by allantoate deiminase: A0U89_13235.
HCO3- <=> CO2. HCO3- + H+ <=> CO2 + H2O (R10092, EC 4.2.1.1). Catalysed by carbonic anhydrase: A0U89_05910.
(S)-Ureidoglycine <=> Glycine. (S)-Ureidoglycine + Glyoxylate <=> Glycine + Oxalureate (R10908, EC 2.6.1.112). Catalysed by (S)-ureidoglycine---glyoxylate transaminase: A0U89_13230.
Maltose <=> D-Glucose. Maltose + H2O <=> 2 D-Glucose (R00028, EC 3.2.1.20). Catalysed by alpha-glucosidase: A0U89_00085.
Reduced FMN <=> Dimethylbenzimidazole. Reduced FMN + Oxygen <=> Dimethylbenzimidazole + D-Erythrose 4-phosphate + H2O (R09083, EC 1.13.11.79). Catalysed by 5,6-dimethylbenzimidazole synthase: A0U89_06165.

This pathway is Metabolic pathways - Kozakia baliensis.
KEGG pathway kba01100
